# Chloroalkane and chloroalkene degradation - Streptococcus pneumoniae 670-6B (serotype 6B)
KEGG pathway snb00625
Organism: Streptococcus pneumoniae 670-6B (serotype 6B) (Prokaryotes > Bacteria > Bacilli > Streptococcus)
The steps and any description are KEGG's general ones. This genome's genes are matched to them by orthology.
Class: Metabolism > Xenobiotics biodegradation and metabolism

Reactions:
trans-3-Chloro-2-propene-1-ol => trans-3-Chloroallyl aldehyde. trans-3-Chloro-2-propene-1-ol + NAD+ <=> trans-3-Chloroallyl aldehyde + NADH + H+ (R05233, EC 1.1.1.1). Catalysed by acetaldehyde dehydrogenase / alcohol dehydrogenase: SP670_2105; alcohol dehydrogenase, propanol-preferring: SP670_0357.
cis-3-Chloro-2-propene-1-ol => cis-3-Chloroallyl aldehyde. cis-3-Chloro-2-propene-1-ol + NAD+ <=> cis-3-Chloroallyl aldehyde + NADH + H+ (R05234, EC 1.1.1.1). Catalysed by acetaldehyde dehydrogenase / alcohol dehydrogenase: SP670_2105; alcohol dehydrogenase, propanol-preferring: SP670_0357.
